A KEGG organism pathway
Organism: Bifidobacterium animalis subsp. lactis Bl12 (Prokaryotes > Bacteria > Actinomycetota > Bifidobacterium)
Genes are placed on KEGG's reference pathway by orthology. The organism may not use every step.

Reactions:
  Dhurrin => (S)-4-Hydroxymandelonitrile. Dhurrin + H2O <=> (S)-4-Hydroxymandelonitrile + beta-D-Glucose (R10035, EC 3.2.1.21). Catalysed by beta-glucosidase: BL12_00235, BL12_07720; beta-glucosidase: BL12_00760.
  Prunasin => Mandelonitrile. Prunasin + H2O <=> Mandelonitrile + D-Glucose (R02558, EC 3.2.1.21). Catalysed by beta-glucosidase: BL12_00235, BL12_07720; beta-glucosidase: BL12_00760.
  Amygdalin => Prunasin. Prunasin + D-Glucose <=> Amygdalin + H2O (R02985, EC 3.2.1.21). Catalysed by beta-glucosidase: BL12_00235, BL12_07720; beta-glucosidase: BL12_00760.
  Lotaustralin => (2R)-2-Hydroxy-2-methylbutanenitrile. Lotaustralin + H2O <=> (2R)-2-Hydroxy-2-methylbutanenitrile + beta-D-Glucose (R10039, EC 3.2.1.21). Catalysed by beta-glucosidase: BL12_00235, BL12_07720; beta-glucosidase: BL12_00760.
  Linamarin => Acetone cyanohydrin. Linamarin + H2O <=> Acetone cyanohydrin + beta-D-Glucose (R10040, EC 3.2.1.21). Catalysed by beta-glucosidase: BL12_00235, BL12_07720; beta-glucosidase: BL12_00760.

Name of this pathway: Cyanoamino acid metabolism - Bifidobacterium animalis subsp. lactis Bl12
KEGG pathway bani00460
Class: Metabolism > Metabolism of other amino acids
